AGORA 1.03 Yersinia kristensenii ATCC 33638: Lysine metabolism
Organism: Yersinia kristensenii ATCC 33638
9 reactions and 9 genes.

1. 3-aminobutyryl-CoA ammonia-lyase (3ABUTCOAL)
   L-3-Aminobutyryl-CoA + H+ => crotonoyl-CoA(4-) + Ammonium  (cytosol)
   Genes: g.2094.peg.4507

2. Lysine biosynthesis AAA pathway 2/AcetylCoA to Lysine (ACCOALYS2)
   N2-Acetyl-L-aminoadipyl-delta-phosphate + NADPH => N2-Acetyl-L-aminoadipate semialdehyde + NADP+ + phosphate  (cytosol)
   Genes: g.2094.peg.2854 or g.2094.peg.4633

3. L-2-Amino-6-oxopimelate conversion to 2,3,4,5-Tetrahydrodipicolinate (spontaneous) (L2A6ODs)
   L-2-Amino-6-oxopimelate => H2O + H+ + 2,3,4,5-Tetrahydrodipicolinate  (cytosol)
   Genes: unknown gene

4. tetrahydrodipicolinate succinylase (THDPS), EC 2.3.1.117
   H2O + Succinyl-CoA + 2,3,4,5-Tetrahydrodipicolinate => CoA + N-Succinyl-2-L-amino-6-oxoheptanedioate  (cytosol)
   Genes: ((g.2094.peg.2699)) or ((g.2094.peg.2699))

5. succinyldiaminopimelate transaminase (SDPTA), EC 2.6.1.17
   2-Oxoglutarate + N-Succinyl-LL-2,6-diaminoheptanedioate <=> L-glutamate(1-) + N-Succinyl-2-L-amino-6-oxoheptanedioate  (cytosol)
   Genes: g.2094.peg.2144

6. succinyl-diaminopimelate desuccinylase (SDPDS), EC 3.5.1.18
   H2O + N-Succinyl-LL-2,6-diaminoheptanedioate => LL-2,6-Diaminoheptanedioate + Succinate  (cytosol)
   Genes: g.2094.peg.4495

7. diaminopimelate epimerase (DAPE), EC 5.1.1.7
   LL-2,6-Diaminoheptanedioate <=> meso-2,6-Diaminoheptanedioate  (cytosol)
   Genes: g.2094.peg.1191

8. diaminopimelate decarboxylase (DAPDC), EC 4.1.1.20
   meso-2,6-Diaminoheptanedioate + H+ => CO2 + L-lysinium(1+)  (cytosol)
   Genes: g.2094.peg.3836

9. lysine decarboxylase (LYSDC), EC 4.1.1.18
   H+ + L-lysinium(1+) => 1,5-Diaminopentane + CO2  (cytosol)
   Genes: g.2094.peg.2545